tarmod4 (hongzhonglu/AlphaGEM): Ubiquinone and other terpenoid-quinone biosynthesis
Organism: Saccharomyces cerevisiae S288C
11 reactions and 22 genes.

reaction | equation | compartment | EC | gene rule | PMID
r_0022: 2-hexaprenyl-6-methoxyphenol monooxygenase | 2-hexaprenyl-6-methoxyphenol + oxygen -> 2-hexaprenyl-6-methoxy-1,4-benzoquinone + H2O | mitochondrion | 1.14.13.-, 2.1.1.114, 2.1.1.201, 2.1.1.64, 2.7.-.- | (O94453 and Q9Y7Z9 and O13850 and P87230 and O74386 and O74826) or (O94453 and Q9Y7Z9 and O13850 and P87230 and O74421 and O74826) | 15792955
r_0021: 2-hexaprenyl-6-methoxy-1,4-benzoquinone methyltransferase | 2-hexaprenyl-6-methoxy-1,4-benzoquinone + S-adenosyl-L-methionine -> 2-hexaprenyl-6-methoxy-3-methyl-1,4-benzoquinone + H+ + S-adenosyl-L-homocysteine | mitochondrion | 1.14.13.-, 2.1.1.114, 2.1.1.201, 2.1.1.64, 2.7.-.- | (O94453 and Q9Y7Z9 and O13850 and P87230 and O74386 and O74826) or (O94453 and Q9Y7Z9 and O13850 and P87230 and O74421 and O74826) | 15792955
r_0963: quinone oxidoreductase | 2-hexaprenyl-6-methoxy-3-methyl-1,4-benzoquinone + H+ + NADH + oxygen -> 2-hexaprenyl-5-hydroxy-6-methoxy-3-methyl-1,4-benzoquinone + H2O + NAD | mitochondrion | 1.14.13.-, 2.1.1.114, 2.1.1.201, 2.1.1.64, 2.7.-.- | (O94453 and Q9Y7Z9 and O13850 and P87230 and O74386 and O74826) or (O94453 and Q9Y7Z9 and O13850 and P87230 and O74421 and O74826) | -
r_0532: hexaprenyldihydroxybenzoate methyltransferase | 2-hexaprenyl-5-hydroxy-6-methoxy-3-methyl-1,4-benzoquinone + H+ + S-adenosyl-L-methionine -> S-adenosyl-L-homocysteine + ubiquinol-6 | mitochondrion | 1.14.13.-, 2.1.1.114, 2.1.1.201, 2.1.1.64, 2.7.-.- | (O94453 and Q9Y7Z9 and O13850 and P87230 and O74386 and O74826) or (O94453 and Q9Y7Z9 and O13850 and P87230 and O74421 and O74826) | -
r_0043: 3-hexaprenyl-4,5-dihydroxybenzoate hydroxylase | 3-hexaprenyl-4-hydroxybenzoic acid + 0.5 oxygen -> 3-hexaprenyl-4,5-dihydroxybenzoic acid | cytosol | - | O59710 | 15792955
r_0070: 4-hydroxybenzoate formation | 4-hydroxybenzoyl-CoA + H2O -> 4-hydroxybenzoate + CoA + H+ | mitochondrion | - | - | 11583838
r_0555: hydroxybenzoate octaprenyltransferase | 4-hydroxybenzoate + hexaprenyl diphosphate -> 3-hexaprenyl-4-hydroxybenzoic acid + diphosphate | mitochondrion | 2.5.1.39 | Q9Y7Y4 or Q10252 | -
r_0461: geranylgeranyltranstransferase | geranylgeranyl diphosphate + isopentenyl diphosphate -> diphosphate + pentaprenyl diphosphate | cytosol | - | - | 15792955
r_0985: S-adenosyl-L-methionine:3-hexaprenyl-4,5-dihydroxylate O-methyltransferase | 3-hexaprenyl-4,5-dihydroxybenzoic acid + S-adenosyl-L-methionine -> 3-hexaprenyl-4-hydroxy-5-methoxybenzoic acid + H+ + S-adenosyl-L-homocysteine | mitochondrion | 1.14.13.-, 2.1.1.114, 2.1.1.201, 2.1.1.64, 2.7.-.- | (O94453 and Q9Y7Z9 and O13850 and P87230 and O74386 and O74826) or (O94453 and Q9Y7Z9 and O13850 and P87230 and O74421 and O74826) | 15792955
r_1685: chorismate pyruvate lyase | chorismate -> 4-hydroxybenzoate + pyruvate | cytosol | - | - | -
r_4158: NADPH2:quinone oxidoreductase | H+ + NADPH + 2 quinone <-> NADP(+) + 2 1,4-benzosemiquinone | cytosol | 1.6.5.5 | P00332 or O94564 or O42909 or Q9C0Y6 or Q9P6I8 or Q10488 or P36624 or P78870 or O74540 or O74822 or Q9P7F4 or O74489 | -

Genes: O94453, Q9Y7Z9, O13850, P87230, O74386, O74826, O74421, O59710, Q9Y7Y4, Q10252, P00332, O94564, O42909, Q9C0Y6, Q9P6I8, Q10488, P36624, P78870, O74540, O74822, Q9P7F4, O74489